# Cationic antimicrobial peptide (CAMP) resistance - Sphingopyxis sp. BSN-002
KEGG pathway spbs01503
Organism: Sphingopyxis sp. BSN-002 (Prokaryotes > Bacteria > Alphaproteobacteria > Sphingopyxis)
Genes are placed on KEGG's reference pathway by orthology. The organism may not use every step.
Class: Human Diseases > Drug resistance: antimicrobial

Interactions and regulation (reference wiring, genes placed by orthology)
- Key: -> activation, -| inhibition, => induced expression, =| repressed expression, --- binding, -+- dissociation, ..> indirect effect, -/- lost interaction, ... state change.
- L7H23_08625 [acrA]/L7H23_11555 [acrA]/L7H23_15805 [acrA] --- L7H23_08630 [acrB]/L7H23_11550 [acrB]/L7H23_15810 [acrB]
- the complex of L7H23_08625 [acrA]/L7H23_11555 [acrA]/L7H23_15805 [acrA] + L7H23_08630 [acrB]/L7H23_11550 [acrB]/L7H23_15810 [acrB] --- L7H23_08915 [tolC]

Genes
- L7H23_09280: N-acetylmuramoyl-L-alanine amidase [K01448; EC 3.5.1.28]
- L7H23_08545: Do family serine endopeptidase [K04771; EC 3.4.21.107]
- L7H23_13935: peptidylprolyl isomerase [K03767; EC 5.2.1.8]
- L7H23_08625: efflux RND transporter periplasmic adaptor subunit [K03585]
- L7H23_11555: efflux RND transporter periplasmic adaptor subunit [K03585]
- L7H23_15805: efflux RND transporter periplasmic adaptor subunit [K03585]
- L7H23_08630: multidrug efflux RND transporter permease subunit [K18138]
- L7H23_11550: efflux RND transporter permease subunit [K18138]
- L7H23_15810: efflux RND transporter permease subunit [K18138]
- L7H23_08915: TolC family outer membrane protein [K12340]
- mprF (L7H23_09880): (GenBank) bifunctional lysylphosphatidylglycerol flippase/synthetase MprF [K14205; EC 2.3.2.3]
